Primary bile acid biosynthesis in Planktothrix agardhii
Subsystem of Planktothrix_agardhii_NIVA-CYA_56_3_net_KBase_model (jackmeersman/ComputationalBiologyResearch), a genome-scale metabolic model of Planktothrix agardhii. It holds 6 reactions and 5 genes.
The model file names no subsystems; reactions are grouped by the subsystem or pathway that their identifiers have in BiGG, VMH, KEGG or MetaCyc, so a group may be only a fragment of its pathway.

1. chenodeoxycholoyltaurine amidohydrolase (rxn02796_c0), EC 3.5.1.24, 3.5.1.74
   H2O + Taurochenodeoxycholate ⇌ Taurine + Chenodiol  (cytosol_0)
   Genes: kb|g.215753.CDS.797 or kb|g.215753.CDS.72 or kb|g.215753.CDS.4451 or kb|g.215753.CDS.52

2. Taurocholate amidohydrolase (rxn02015_c0), EC 3.5.1.24
   H2O + Taurocholate ⇌ Taurine + Cholate  (cytosol_0)
   Genes: kb|g.215753.CDS.72 or kb|g.215753.CDS.797 or kb|g.215753.CDS.52 or kb|g.215753.CDS.4451

3. Glycocholate amidohydrolase (rxn04068_c0), EC 3.5.1.24
   H2O + Glycocholate ⇌ Glycine + Cholate  (cytosol_0)
   Genes: kb|g.215753.CDS.797 or kb|g.215753.CDS.72 or kb|g.215753.CDS.4451 or kb|g.215753.CDS.52

4. Glycochenodeoxycholate amidohydrolase (rxn02795_c0), EC 3.5.1.24
   H2O + Glycochenodeoxycholate ⇌ Glycine + Chenodiol  (cytosol_0)
   Genes: kb|g.215753.CDS.797 or kb|g.215753.CDS.72 or kb|g.215753.CDS.4451 or kb|g.215753.CDS.52

5. 3alpha 7alpha 12alpha trihydroxy 5beta cholanoyl CoA propanoyl CoA C acyltransferase (rxn02639_c0), EC 2.3.1.176
   Propionyl-CoA + Choloyl-CoA ⇌ CoA + 3alpha,7alpha,12alpha-Trihydroxy-5beta-24-oxocholestanoyl-CoA  (cytosol_0)
   Genes: kb|g.215753.CDS.3292

6. Propanoyl-CoA:acetyl-CoA C-acyltransferase (rxn14138_c0), EC 2.3.1.176
   Propionyl-CoA + Chenodeoxycholoyl-CoA ⇌ CoA + 3alpha,7alpha-Dihydroxy-5beta-24-oxocholestanoyl-CoA  (cytosol_0)
   Genes: kb|g.215753.CDS.3292

Genes: kb|g.215753.CDS.797, kb|g.215753.CDS.72, kb|g.215753.CDS.4451, kb|g.215753.CDS.52, kb|g.215753.CDS.3292